Porphyrin and chlorophyll metabolism in Limosilactobacillus reuteri
Subsystem of Limosilactobacillus reuteri KUB-AC5 GSMM (r-kasidit/synbio-tutorial), a genome-scale metabolic model of Limosilactobacillus reuteri. It holds 10 reactions and 7 genes.

reaction | equation | compartment | EC | gene rule | PMID
COPREC6MT: Precorrin-6Y C5,15-methyltransferase [decarboxylating] E.C. 2.1.1.132 | 2 S-Adenosyl-L-methionine + Cobalt-dihydro-precorrin 6 → 2 S-Adenosyl-L-homocysteine + CO2 + Cobalt-precorrin 8 + H+ | cytosol | 2.1.1.132 | AC5u0009GL001897 or AC5u0009GL001896 | -
COPRECI: Precorrin-8X methylmutase (EC 5.4.1.2) | Cobalt-precorrin 8 → Cobyrinate | cytosol | 5.4.99.60 | AC5u0009GL001899 | -
ADEADOCBLS: Adenine Adenosylcobalamin 5-phosphate synthase | Adenosine-GDP-cobinamide + adenine ribotide phosphate (7-(5-phospho-α-D-ribosyl)adenine) → GMP + H+ + Co-alpha-[alpha-(adenin-9-yl)]-Co-beta-adenosylcobamide 5-phosphate | cytosol | 2.7.8.26 | AC5u0009GL001877 | -
R05225: Adenosyl cobyrinate a,c diamide  <=> Adenosyl cobyrinate hexaamide | Adenosyl cobyrinate diamide + 4 ATP + 4 L-Glutamine + 4 H2O → adenosyl-cobyric acid + 4 ADP + 4 L-Glutamate + 4 H+ + 4 Phosphate | cytosol | 6.3.5.10 | AC5u0009GL001884 | -
ADCPS1: Adenosylcobinamide-phosphate synthase | 1-Aminopropan-2-ol + adenosyl-cobyric acid + ATP ⇌ Adenosyl cobinamide + ADP + H+ + Phosphate | cytosol | 6.3.1.10 | AC5u0009GL001900 | -
R05177: Precorrin-8X methylmutase | Precorrin 8X → Hydrogenobyrinate | cytosol | 5.4.99.61 | AC5u0009GL001899 | -
R07774: cobalt-precorrin-6B (C15)-methyltransferase / cobalt-precorrin-7 (C5)-methyltransferase | S-Adenosyl-L-methionine + Cobalt-dihydro-precorrin 6 → S-Adenosyl-L-homocysteine + Cobalt-precorrin 7 | cytosol | 2.1.1.196 | AC5u0009GL001897 or AC5u0009GL001896 | -
R07775: cobalt-precorrin-6B (C15)-methyltransferase / cobalt-precorrin-7 (C5)-methyltransferase | S-Adenosyl-L-methionine + Cobalt-precorrin 7 → S-Adenosyl-L-homocysteine + Cobalt-precorrin 8 | cytosol | 2.1.1.289 | AC5u0009GL001897 or AC5u0009GL001896 | -
R05227: hydrogenobyrinic-acid-a,c-diamide:cobalt cobalt-ligase (ADP-forming) | ATP + Co2+ + H2O + Hydrogenobyrinate a,c diamide → ADP + Cob(II)yrinate a,c diamide + H+ + Phosphate | cytosol | 6.6.1.2 | - | -
R05218: Cob(II)yrinate a,c diamide <=> Cob(I)yrinate a,c diamide | 2 Cob(II)yrinate a,c diamide + NADH → 2 Cob(I)yrinate a,c diamide + H+ + NAD+ | cytosol | 1.16.8.- | AC5u0009GL001904 | -

Genes: AC5u0009GL001897, AC5u0009GL001896, AC5u0009GL001877, AC5u0009GL001884, AC5u0009GL001899, AC5u0009GL001904, AC5u0009GL001900